A KEGG organism pathway
Organism: Yersinia pseudotuberculosis 1 (Prokaryotes > Bacteria > Enterobacteria > Yersinia)
Projected from a reference pathway through KEGG orthologs, so not all of it need apply to this organism.

Reactions
- Succinate + Quinone => Fumarate + Hydroquinone. Quinone + Succinate <=> Hydroquinone + Fumarate (R02164, EC 1.3.5.1). Catalysed by succinate dehydrogenase flavoprotein subunit: sdhA (BZ23_731); succinate dehydrogenase iron-sulfur subunit: sdhB (BZ23_732); succinate dehydrogenase cytochrome b subunit: sdhC (BZ23_729); succinate dehydrogenase membrane anchor subunit: sdhD (BZ23_730); succinate dehydrogenase flavoprotein subunit: frdA (BZ23_4053); succinate dehydrogenase iron-sulfur subunit: frdB (BZ23_4052); succinate dehydrogenase subunit C: frdC (BZ23_4051); succinate dehydrogenase subunit D: frdD (BZ23_4050).
- Ubiquinone + NADH + H+ => Ubiquinol + NAD+. Ubiquinone + NADH + H+ + 4 H+ <=> Ubiquinol + NAD+ + 4 H+ (R11945, EC 7.1.1.2). Catalysed by NADH-quinone oxidoreductase subunit A: BZ23_2167; NADH-quinone oxidoreductase subunit B: nuoB (BZ23_2166); NADH-quinone oxidoreductase subunit E: nuoE (BZ23_2164); NADH-quinone oxidoreductase subunit F: nuoF (BZ23_2163); NADH-quinone oxidoreductase subunit G: nuoG (BZ23_2162); NADH-quinone oxidoreductase subunit H: nuoH (BZ23_2161); NADH-quinone oxidoreductase subunit I: BZ23_2160; NADH-quinone oxidoreductase subunit J: nuoJ (BZ23_2159); NADH-quinone oxidoreductase subunit K: nuoK (BZ23_2158); NADH-quinone oxidoreductase subunit L: nuoL (BZ23_2157); NADH-quinone oxidoreductase subunit M: nuoM (BZ23_2156); NADH-quinone oxidoreductase subunit N: BZ23_2155; NADH-quinone oxidoreductase subunit C/D: nuoD (BZ23_2165).

Other genes on the map
- ndh (BZ23_2025): NADH dehydrogenase [K03885; EC 1.6.5.9]
- cyoE (BZ23_468): protoheme IX farnesyltransferase [K02257; EC 2.5.1.141]
- cyoD (BZ23_469): cytochrome o ubiquinol oxidase subunit IV [K02300]
- cyoC (BZ23_470): cytochrome o ubiquinol oxidase, subunit III [K02299]
- cyoB (BZ23_471): cytochrome o ubiquinol oxidase, subunit I [K02298; EC 7.1.1.3]
- cyoA (BZ23_472): ubiquinol oxidase, subunit II [K02297; EC 7.1.1.3]
- cydA (BZ23_737): cytochrome d ubiquinol oxidase subunit 1 [K00425; EC 7.1.1.7]
- cydB (BZ23_738): cytochrome d ubiquinol oxidase, subunit II [K00426; EC 7.1.1.7]
- BZ23_739: cyd operon protein YbgT [K00424; EC 7.1.1.7]
- atpA (BZ23_3605): ATP synthase F1, alpha subunit [K02111; EC 7.1.2.2, 7.2.2.1]
- atpD (BZ23_3603): ATP synthase F1, beta subunit [K02112; EC 7.1.2.2, 7.2.2.1]
- atpG (BZ23_3604): ATP synthase F1, gamma subunit [K02115]
- atpH (BZ23_3606): ATP synthase F1, delta subunit [K02113]
- atpC (BZ23_3602): ATP synthase F1, epsilon subunit [K02114]
- atpB (BZ23_3609): ATP synthase F0, A subunit [K02108]
- atpF (BZ23_3607): ATP synthase F0, B subunit [K02109]
- atpE (BZ23_3608): ATP synthase F0, C subunit [K02110]
- ppa (BZ23_4099): inorganic pyrophosphatase [K01507; EC 3.6.1.1]
- ppk1 (BZ23_2389): polyphosphate kinase 1 [K00937; EC 2.7.4.1]

The pathway described above: Oxidative phosphorylation - Yersinia pseudotuberculosis 1
KEGG pathway ypc00190
Class: Metabolism > Energy metabolism

Modules complete in this genome
- Fumarate reductase, prokaryotes (M00150)
- Cytochrome bd ubiquinol oxidase (M00153)
- NADH:quinone oxidoreductase, prokaryotes (M00144)
- Succinate dehydrogenase, prokaryotes (M00149)
- Cytochrome o ubiquinol oxidase (M00417)
- F-type ATPase, prokaryotes and chloroplasts (M00157)
